Escherichia coli str. K-12 substr. MG1655 (csbl/Jenior_RIPTiDe_2020): Cell Envelope Biosynthesis
Organism: Escherichia coli str. K-12 substr. MG1655
20 reactions and 19 genes.

1. D-alanine-D-alanine ligase (reversible) (ALAALAr), EC 6.3.2.4
   2 D-Alanine + ATP → ADP + D-Alanyl-D-alanine + H+ + Phosphate  (cytosol)
   Genes: ddlA [b0381] or ddlB [b0092]

2. UDP-N-acetylmuramoyl-L-alanyl-D-glutamyl-meso-2,6-diaminopimeloyl-D-alanyl-D-alanine synthetase (UGMDDS), EC 6.3.2.10
   D-Alanyl-D-alanine + ATP + UDP-N-acetylmuramoyl-L-alanyl-D-gamma-glutamyl-meso-2,6-diaminopimelate → ADP + H+ + Phosphate + UDP-N-acetylmuramoyl-L-alanyl-D-glutamyl-meso-2,6-diaminopimeloyl-D-alanyl-D-alanine  (cytosol)
   Genes: murF [b0086]

3. Phospho-N-acetylmuramoyl-pentapeptide-transferase (meso-2,6-diaminopimelate) (PAPPT3), EC 2.7.8.13
   Undecaprenyl phosphate + UDP-N-acetylmuramoyl-L-alanyl-D-glutamyl-meso-2,6-diaminopimeloyl-D-alanyl-D-alanine → Undecaprenyl-diphospho-N-acetylmuramoyl-L-alanyl-D-glutamyl-meso-2,6-diaminopimeloyl-D-alanyl-D-alanine + UMP  (cytosol)
   Genes: mraY [b0087]

4. UDP-N-acetylglucosamine-N-acetylmuramyl-(pentapeptide)pyrophosphoryl-undecaprenol N-acetylglucosamine transferase (UAGPT3), EC 2.4.1.227
   UDP-N-acetyl-D-glucosamine + Undecaprenyl-diphospho-N-acetylmuramoyl-L-alanyl-D-glutamyl-meso-2,6-diaminopimeloyl-D-alanyl-D-alanine → H+ + Undecaprenyl-diphospho-N-acetylmuramoyl-(N-acetylglucosamine)-L-ala-D-glu-meso-2,6-diaminopimeloyl-D-ala-D-ala + UDP  (cytosol)
   Genes: murG [b0090]

5. Ethanolamine ammonia-lyase (ETHAAL), EC 4.3.1.7
   Ethanolamine → Acetaldehyde + Ammonium  (cytosol)
   Genes: eutC [b2440] and eutB [b2441]

6. Fatty-acid-CoA ligase (hexadecanoate transport via vectoral Co-A coupling) (FACOAL160t2pp)
   ATP [cytosol] + CoA [cytosol] + H+ [periplasm] + Hexadecanoate (n-C16:0) [periplasm] → AMP [cytosol] + H+ [cytosol] + Palmitoyl-CoA (n-C16:0CoA) [cytosol] + Diphosphate [cytosol]
   Genes: fadK [b1701] or fadD [b1805]

7. Fatty-acid-CoA thioesterase (hexadecanoate) (FACOAE160), EC 3.1.2.2, 3.1.2.22
   H2O + Palmitoyl-CoA (n-C16:0CoA) → CoA + H+ + Hexadecanoate (n-C16:0)  (cytosol)
   Genes: tesB [b0452]

8. Acyl-[acyl-carrier-protein] synthetase  (n-C16:0) (AACPS3), EC 6.2.1.20
   Acyl carrier protein + ATP + Hexadecanoate (n-C16:0) → AMP + Palmitoyl-ACP (n-C16:0ACP) + Diphosphate  (cytosol)
   Genes: aas [b2836] and acpP [b1094]

9. Fatty-acid-CoA ligase (hexadecenoate transport via vectoral Co-A coupling) (FACOAL161t2pp)
   ATP [cytosol] + CoA [cytosol] + H+ [periplasm] + Hexadecenoate (n-C16:1) [periplasm] → AMP [cytosol] + H+ [cytosol] + Hexadecenoyl-CoA (n-C16:1CoA) [cytosol] + Diphosphate [cytosol]
   Genes: fadD [b1805] or fadK [b1701]

10. Fatty-acid-CoA thioesterase (hexadecenoate) (FACOAE161)
   H2O + Hexadecenoyl-CoA (n-C16:1CoA) → CoA + H+ + Hexadecenoate (n-C16:1)  (cytosol)
   Genes: tesB [b0452]

11. Acyl-[acyl-carrier-protein] synthetase  (n-C16:1) (AACPS4)
   Acyl carrier protein + ATP + Hexadecenoate (n-C16:1) → AMP + Cis-hexadec-9-enoyl-[acyl-carrier protein] (n-C16:1) + Diphosphate  (cytosol)
   Genes: aas [b2836] and acpP [b1094]

12. Fatty-acid-CoA ligase (octadecenoate transport via vectoral Co-A coupling) (FACOAL181t2pp)
   ATP [cytosol] + CoA [cytosol] + H+ [periplasm] + Octadecenoate (n-C18:1) [periplasm] → AMP [cytosol] + H+ [cytosol] + Octadecenoyl-CoA (n-C18:1CoA) [cytosol] + Diphosphate [cytosol]
   Genes: fadD [b1805] or fadK [b1701]

13. Fatty-acid-CoA thioesterase (octadecenoate) (FACOAE181)
   H2O + Octadecenoyl-CoA (n-C18:1CoA) → CoA + H+ + Octadecenoate (n-C18:1)  (cytosol)
   Genes: tesB [b0452]

14. Acyl-[acyl-carrier-protein] synthetase  (n-C18:1) (AACPS5)
   Acyl carrier protein + ATP + Octadecenoate (n-C18:1) → AMP + Cis-octadec-11-enoyl-[acyl-carrier protein] (n-C18:1) + Diphosphate  (cytosol)
   Genes: aas [b2836] and acpP [b1094]

15. Phosphoglucosamine mutase (PGAMT), EC 5.4.2.10
   D-Glucosamine 6-phosphate → D-Glucosamine 1-phosphate  (cytosol)
   Genes: glmM [b3176]

16. Glucosamine-1-phosphate N-acetyltransferase (G1PACT), EC 2.3.1.157, 2.3.1.4
   Acetyl-CoA + D-Glucosamine 1-phosphate → N-Acetyl-D-glucosamine 1-phosphate + CoA + H+  (cytosol)
   Genes: glmU [b3730]

17. UDP-N-acetylglucosamine diphosphorylase (UAGDP), EC 2.7.7.23
   N-Acetyl-D-glucosamine 1-phosphate + H+ + UTP → Diphosphate + UDP-N-acetyl-D-glucosamine  (cytosol)
   Genes: glmU [b3730]

18. UDP-N-acetylglucosamine 1-carboxyvinyltransferase (UAGCVT), EC 2.5.1.7
   Phosphoenolpyruvate + UDP-N-acetyl-D-glucosamine → Phosphate + UDP-N-acetyl-3-O-(1-carboxyvinyl)-D-glucosamine  (cytosol)
   Genes: murA [b3189]

19. UDP-N-acetylenolpyruvoylglucosamine reductase (UAPGR), EC 1.3.1.98
   H+ + NADPH + UDP-N-acetyl-3-O-(1-carboxyvinyl)-D-glucosamine → NADP+ + UDP-N-acetylmuramate  (cytosol)
   Genes: murB [b3972]

20. Undecaprenyl-diphosphatase (UDCPDP)
   H2O + Undecaprenyl diphosphate → H+ + Phosphate + Undecaprenyl phosphate  (cytosol)
   Genes: pgpB [b1278] or ybjG [b0841] or bacA [b3057]

Genes: aas, acpP, ddlA, ddlB, eutC, eutB, tesB, fadK, fadD, glmU, mraY, glmM, murA, murG, murB, pgpB, ybjG, bacA, murF